One subsystem of Path2Models BMID000000142790, a genome-scale metabolic model of Enterococcus faecium NRRL B-2354: 11 reactions and 12 genes.
The model assigns no subsystems; reactions are grouped by the KEGG pathway of their KEGG reaction, so a group may be only a fragment of its pathway. Arrows are two-way because the pipeline did not curate directions.

reaction | equation | compartment | EC | gene rule | PMID
ATP:(R)-glycerate 3-phosphotransferase | H(+) + 3-phospho-D-glycerate + ADP <=> D-glycerate + ATP | intracellular | 2.7.1.31 | M7W_1532 or M7W_2670 or M7W_817 | -
UDPglucose:1,2-diacylglycerol 3-D-glucosyltransferase | H(+) + UDP + 3-D-Glucosyl-1,2-diacylglycerol <=> UDP-D-glucose(2-) + 1,2-diacyl-sn-glycerol | intracellular | 2.4.1.157 | M7W_1440 | -
ATP:1,2-diacylglycerol 3-phosphotransferase | H(+) + a 1,2-diacylglycerol-3-phosphate + ADP <=> ATP + 1,2-diacyl-sn-glycerol | intracellular | 2.7.1.107 | M7W_1019 | -
1,2-diacyl-sn-glycerol 3-phosphate phosphohydrolase | 1,2-diacyl-sn-glycerol + phosphate <=> a 1,2-diacylglycerol-3-phosphate + H2O | intracellular | 3.1.3.4, 3.1.3.81 | M7W_1019 | -
acyl-CoA:1-acyl-sn-glycerol-3-phosphate 2-O-acyltransferase | a 1,2-diacylglycerol-3-phosphate + CoA <=> 1-acyl-sn-glycerol 3-phosphate + acyl-CoA | intracellular | 2.3.1.51 | M7W_2448 | -
acyl-CoA:sn-glycerol-3-phosphate 1-O-acyltransferase | CoA + 1-acyl-sn-glycerol 3-phosphate <=> acyl-CoA + sn-glycerol 3-phosphate(2-) | intracellular | 2.3.1.15 | M7W_1651 or M7W_321 | -
ATP:glycerol 3-phosphotransferase | H(+) + sn-glycerol 3-phosphate(2-) + ADP <=> ATP + alditol | intracellular | 2.7.1.30 | M7W_553 | -
glycerol:NAD+ 2-oxidoreductase | H(+) + NADH(2-) + glycerone <=> NAD(+) + alditol | intracellular | 1.1.1.1, 1.1.1.14, 1.1.1.287, 1.1.1.6, 1.1.99.22 | M7W_2296 | -
glycerol:NADP+ 2-oxidoreductase (glycerone-forming) | H(+) + glycerone + NADPH <=> NADP(+) + alditol | intracellular | 1.1.1.-, 1.1.1.156 | M7W_2296 | -
sn-glycerol-3-phosphate phosphohydrolase | H2O + sn-glycerol 3-phosphate(2-) <=> alditol + phosphate | intracellular | 3.1.3.21 | M7W_553 | -
ATP:glycerone phosphotransferase | H(+) + ADP + glycerone phosphate <=> ATP + glycerone | intracellular | 2.7.1.29 | M7W_568 or M7W_569 | -

Subsystem: Glycerolipid metabolism